Selenoamino acid metabolism in Trabulsiella guamensis ATCC 49490
Subsystem of AGORA 1.03 Trabulsiella guamensis ATCC 49490, a genome-scale metabolic model of Trabulsiella guamensis ATCC 49490. It holds 3 reactions and 4 genes.

- Water + Se-Adenosylselenohomocysteine => Adenosine + Selenohomocysteine in the cytosol. Se-Adenosylselenohomocysteine Hydrolase (EC 3.3.1.1), encoded by g.244739.CDS.545 or g.244739.CDS.1151.
- Selenohomocysteine + L-serine => Water + Selenocystathionine in the cytosol. Selanocystathionine Beta-Synthase (EC 4.2.1.22), encoded by g.244739.CDS.4493.
- ATP + Water + Selenide => AMP + hydrogenphosphate + Selenophosphate in the cytosol. Selenophosphate Synthase (EC 2.7.9.3), encoded by g.244739.CDS.542.

Genes: g.244739.CDS.545, g.244739.CDS.1151, g.244739.CDS.4493, g.244739.CDS.542